Xylene degradation in Oligella ureolytica DSM 18253
Subsystem of 1122619.3 (emmamglass/ProbioticsAndWomensHealth), a genome-scale metabolic model of Oligella ureolytica DSM 18253. It holds 8 reactions and 5 genes.
The model file names no subsystems; reactions are grouped by the subsystem or pathway that their identifiers have in BiGG, VMH, KEGG or MetaCyc, so a group may be only a fragment of its pathway.
Gene identifiers with a prefix, such as our:CEQ07_11085, appear to be sequence matches in KEGG and can belong to other species.

- Toluate + NADPH + O2 + H+ → 4-Methylcyclohexa-3,5-diene-1,2-cis-diol-1-carboxylic acid + NADP in the cytosol. rxn03603 (EC 1.14.12.-), encoded by our:CEQ07_11085 or our:CEQ07_11080 or hoh:Hoch_5279 or our:CEQ07_11090.
- NAD + 4-Methylcyclohexa-3,5-diene-1,2-cis-diol-1-carboxylic acid → 4-Methylcatechol + NADH + CO2 in the cytosol. Cis-1,2-Dihydroxy-4-Methylcyclohexa-3,5-Diene-1-Carboxylate:Nad+ Oxidoreductase (Decarboxylating) (EC 1.3.1.67), encoded by our:CEQ07_11095.
- NADP + 4-Methylcyclohexa-3,5-diene-1,2-cis-diol-1-carboxylic acid → NADPH + CO2 + 4-Methylcatechol in the cytosol. Cis-1,2-Dihydroxy-4-Methylcyclohexa-3,5-Diene-1-Carboxylate:Nadp+ Oxidoreductase (Decarboxylating) (EC 1.3.1.67), encoded by our:CEQ07_11095.
- o-Toluate + NADH + O2 + H+ → 1,2-Dihydroxy-6-methylcyclohexa-3,5-dienecarboxylate + NAD in the cytosol. rxn03728 (EC 1.14.12.-), encoded by our:CEQ07_11085 or our:CEQ07_11080 or hoh:Hoch_5279 or our:CEQ07_11090.
- 1,2-Dihydroxy-6-methylcyclohexa-3,5-dienecarboxylate + NAD → 3-Methylcatechol + NADH + CO2 in the cytosol. 1,2-Dihydroxy-6-Methylcyclohexa-3,5-Dienecarboxylate:Nad+ Oxidoreductase (Decarboxylating) (EC 1.3.1.68), encoded by our:CEQ07_11095.
- NADH + O2 + H+ + Toluate → 4-Methylcyclohexa-3,5-diene-1,2-cis-diol-1-carboxylic acid + NAD in the cytosol. benzoate 1,2-dioxygenase (EC 1.14.12.-), encoded by our:CEQ07_11085 or our:CEQ07_11080 or hoh:Hoch_5279 or our:CEQ07_11090.
- m-toluate + NADH + O2 + H+ → 1,2-Dihydroxy-3-methylcyclohexa-3,5-dienecarboxylate + NAD in the cytosol. benzoate 1,2-dioxygenase (EC 1.14.12.-), encoded by our:CEQ07_11085 or our:CEQ07_11080 or hoh:Hoch_5279 or our:CEQ07_11090.
- 1,2-Dihydroxy-3-methylcyclohexa-3,5-dienecarboxylate + NAD → NADH + CO2 + 3-Methylcatechol in the cytosol. 1,6-Dihydroxy-5-Methylcyclohexa-2,4-Dienecarboxylate:Nad+ Oxidoreductase (Decarboxylating) (EC 1.3.1.-), encoded by our:CEQ07_11095.

Genes: our:CEQ07_11085, our:CEQ07_11080, hoh:Hoch_5279, our:CEQ07_11090, our:CEQ07_11095